One subsystem of target_model_Cluster03_t1pks (kaist-sbml/gem), a genome-scale metabolic model of an organism or community that the file does not name: 3 reactions and 11 genes.

1. (R)-3-Hydroxybutanoate:NAD+ oxidoreductase, EC 1.1.1.30
   (R)-3-Hydroxybutanoate + NAD+ <=> H+ + Acetoacetate + NADH  (cytoplasm)
   Genes: SAP1_RS07595

2. Acetoacetyl-CoA:acetate CoA-transferase
   ATP + CoA + Acetoacetate => AMP + Acetoacetyl-CoA + Diphosphate  (cytoplasm)
   Genes: SAP1_RS23835 or SAP1_RS03320 or SAP1_RS35895

3. isobutyryl-CoA mutase (irreversible)
   Isobutyryl-CoA => Butanoyl-CoA  (cytoplasm)
   Genes: (SAP1_RS17955 and SAP1_RS10110 and SAP1_RS10765 and SAP1_RS10760 and SAP1_RS15145 and SAP1_RS10110 and SAP1_RS17555 and SAP1_RS14775) or SAP1_RS17955

Subsystem: Butanoate Metabolism